One subsystem of SRR9274671.asm1 (Gibbons-Lab/2021_microbiome_course_data), a genome-scale metabolic model of an organism or community that the file does not name: 20 reactions and 16 genes.
The model file names no subsystems; reactions are grouped by the subsystem or pathway that their identifiers have in BiGG, VMH, KEGG or MetaCyc, so a group may be only a fragment of its pathway.

1. Acyl CoA dehydrogenase  isobutyryl CoA, EC 1.3.99.2
   2 Isobutyryl-CoA + O2 => 2 2-Methylprop-2-enoyl-CoA + 2 H2O  (cytosol)
   MetaNetX MNXR95362

2. Dihydroxy-acid dehydratase (2,3-dihydroxy-3-methylbutanoate), EC 4.2.1.9
   (R)-2,3-Dihydroxy-3-methylbutanoate => 3-Methyl-2-oxobutanoate + H2O  (cytosol)
   Genes: k141_15_61
   Rhea 24809, 24810; KEGG R04441; MetaNetX MNXR97358

3. 2-isopropylmalate synthase, EC 2.3.3.13
   3-Methyl-2-oxobutanoate + Acetyl-CoA + H2O => 3-Carboxy-3-hydroxy-4-methylpentanoate + CoA + H+  (cytosol)
   Genes: k141_32_53
   Rhea 21524, 21525; KEGG R01213; MetaNetX MNXR100879

4. 2-isopropylmalate hydratase, EC 4.2.1.33
   2-Isopropylmaleate + H2O <=> 3-Carboxy-3-hydroxy-4-methylpentanoate  (cytosol)
   Genes: k141_17_27 or k141_17_28 or (k141_17_27 and k141_17_28)
   Rhea 16293, 16294; KEGG R03968; MetaNetX MNXR100826

5. Valine transaminase, EC 2.6.1.42, 2.6.1.6
   2-Oxoglutarate + L-Valine <=> 3-Methyl-2-oxobutanoate + L-Glutamate  (cytosol)
   Genes: k141_58_83
   Rhea 24813, 24814; KEGG R01214; MetaNetX MNXR96230

6. Valine-pyruvate aminotransferase, EC 2.6.1.66
   3-Methyl-2-oxobutanoate + L-Alanine <=> Pyruvate + L-Valine  (cytosol)
   Genes: k141_15_103 or k141_44_184
   Rhea 22912, 22913; KEGG R01215; MetaNetX MNXR105217

7. 2-aceto-2-hydroxybutanoate synthase, EC 2.2.1.6
   2-Oxobutanoate + H+ + Pyruvate => (S)-2-Aceto-2-hydroxybutanoate + CO2  (cytosol)
   Genes: k141_40_63 or k141_40_64 or (k141_40_63 and k141_40_64)
   Rhea 27654, 27655; KEGG R08648; MetaNetX MNXR95260

8. Ketol-acid reductoisomerase (2-Acetolactate), EC 1.1.1.86
   (S)-2-Aceto-2-hydroxybutanoate + H+ + NADPH <=> (R)-2,3-Dihydroxy-3-methylpentanoate + NADP+  (cytosol)
   Genes: k141_32_92 or k141_32_93
   Rhea 13493, 13494; MetaNetX MNXR100902

9. Dihydroxy-acid dehydratase (2,3-dihydroxy-3-methylpentanoate), EC 4.2.1.9
   (R)-2,3-Dihydroxy-3-methylpentanoate => (S)-3-Methyl-2-oxopentanoate + H2O  (cytosol)
   Genes: k141_15_61
   Rhea 27694, 27695; KEGG R05070; MetaNetX MNXR97359

10. Isoleucine transaminase, EC 2.6.1.42
   2-Oxoglutarate + L-Isoleucine <=> (S)-3-Methyl-2-oxopentanoate + L-Glutamate  (cytosol)
   Genes: k141_58_83
   Rhea 24801, 24802; KEGG R02199; MetaNetX MNXR96228

11. Leucine transaminase, EC 2.6.1.42, 2.6.1.6, 2.6.1.67
   2-Oxoglutarate + L-Leucine <=> 4-Methyl-2-oxopentanoate + L-Glutamate  (cytosol)
   Genes: k141_58_83
   Rhea 18321, 18322; KEGG R01090; MetaNetX MNXR96229

12. Acetolactate synthase, EC 2.2.1.6
   H+ + 2 Pyruvate => (S)-2-Acetolactate + CO2  (cytosol)
   Genes: k141_40_63 or k141_40_64 or (k141_40_63 and k141_40_64)
   Rhea 25249, 25250; KEGG R00226; MetaNetX MNXR95271

13. Ketol-acid reductoisomerase (2,3-dihydroxy-3-methylbutanoate), EC 1.1.1.383, 1.1.1.86
   (R)-2,3-Dihydroxy-3-methylbutanoate + NADP+ <=> (S)-2-Acetolactate + H+ + NADPH  (cytosol)
   Genes: k141_32_92 or k141_32_93
   Rhea 22068, 22069; KEGG R04439; MetaNetX MNXR97523

14. IBHH
   2 methylbutyraldehyde + NADH <=> H+ + Isobutanol + NAD+  (cytosol)
   Genes: k141_43_24 or k141_49_26

15. 3-isopropylmalate dehydrogenase, EC 1.1.1.85
   3-Carboxy-2-hydroxy-4-methylpentanoate + NAD+ => 3-Carboxy-4-methyl-2-oxopentanoate + H+ + NADH  (cytosol)
   Genes: k141_13_57
   Rhea 10892, 10893; KEGG R04426; MetaNetX MNXR100878

16. 2-Oxo-4-methyl-3-carboxypentanoate decarboxylation, EC 1.1.1.85
   3-Carboxy-4-methyl-2-oxopentanoate + H+ => 4-Methyl-2-oxopentanoate + CO2  (cytosol)
   Genes: k141_13_57 (can also be spontaneous)
   Rhea 25078, 25079; KEGG R01652; MetaNetX MNXR102180

17. 3-isopropylmalate dehydratase, EC 4.2.1.33
   3-Carboxy-2-hydroxy-4-methylpentanoate <=> 2-Isopropylmaleate + H2O  (cytosol)
   Genes: k141_17_27 or k141_17_28 or (k141_17_27 and k141_17_28)
   Rhea 10676, 10677; KEGG R04001; MetaNetX MNXR100827

18. Methylmalonate semialdehyde dehydrogenase, EC 1.2.1.27
   2-Methyl-3-oxopropanoate + CoA + NAD+ => CO2 + NADH + Propanoyl-CoA  (cytosol)
   KEGG R00922; MetaNetX MNXR101662

19. L-threonine deaminase, EC 4.3.1.19
   L-Threonine => 2-Oxobutanoate + Ammonium  (cytosol)
   Genes: k141_35_162 or k141_40_63 or k141_40_64 or k141_44_60
   Rhea 22108, 22109; KEGG R00996; MetaNetX MNXR104714

20. Isoleucine biosynthesi step i
   2-Oxobutanoate + Hydroxy ethyl Thiamin diphosphate => (S)-2-Aceto-2-hydroxybutanoate + Thiamine diphosphate  (cytosol)
   Genes: k141_40_64 or (k141_40_63 and k141_40_64)
   MetaNetX MNXR105294

Genes: k141_40_63, k141_40_64, k141_15_61, k141_43_24, k141_49_26, k141_58_83, k141_13_57, k141_17_27, k141_17_28, k141_32_53, k141_32_92, k141_32_93, k141_35_162, k141_44_60, k141_15_103, k141_44_184

Subsystem: Valine, leucine, and isoleucine metabolism